Biotin metabolism in Fusobacterium nucleatum
Subsystem of 851.301 (emmamglass/PATHGENN), a genome-scale metabolic model of Fusobacterium nucleatum. It holds 7 reactions and 8 genes.
The model file names no subsystems; reactions are grouped by the subsystem or pathway that their identifiers have in BiGG, VMH, KEGG or MetaCyc, so a group may be only a fragment of its pathway.
Gene identifiers with a prefix, such as dga:DEGR_01000, appear to be sequence matches in KEGG and can belong to other species.

1. Biotin:CoA ligase (AMP-forming), EC 6.2.1.11, 6.3.4.10, 6.3.4.11
   BIOT + ATP -> Biotinyl-5-AMP + PPi  (cytosol)
   Genes: dga:DEGR_01000 or fhw:RN87_03530

2. Biotinyl-5'-AMP:apo-[carboxylase] ligase (AMP-forming), EC 6.3.4.10, 6.3.4.11, 6.3.4.15
   Apo-[carboxylase] + Biotinyl-5-AMP <-> Holo-[carboxylase] + AMP + 2 H+  (cytosol)
   Genes: dga:DEGR_01000 or fhw:RN87_03530

3. 6-Carboxyhexanoyl-Coa:L-Alanine C-Carboxyhexanoyltransferase (Decarboxylating), EC 2.3.1.47
   Pimeloyl-CoA + L-Alanine + H+ <-> 8-Amino-7-oxononanoate + CoA + CO2  (cytosol)
   Genes: fhw:RN87_07505

4. 7,8-diaminonanoate transaminase, EC 2.6.1.62
   S-Adenosyl-L-methionine + 8-Amino-7-oxononanoate <-> S-Adenosyl-4-methylthio-2-oxobutanoate + 7-8-Diaminononanoate  (cytosol)
   Genes: fhw:RN87_07895

5. 7,8-Diaminononanoate:carbon-dioxide cyclo-ligase, EC 6.3.3.3
   7-8-Diaminononanoate + ATP + CO2 -> Dethiobiotin + ADP + Phosphate + 3 H+  (cytosol)
   Genes: fhw:RN87_07890

6. S-Adenosyl-L-Methionine:Malonyl-Coa O-Methyltransferase, EC 2.1.1.197
   S-Adenosyl-L-methionine + Malonyl-CoA <-> Malonyl-CoA methyl ester + S-Adenosyl-homocysteine  (cytosol)
   Genes: cbn:CbC4_0593 or fnu:FN0851

7. Pimelyl-[Acyl-Carrier Protein] Methyl Ester Hydrolase, EC 3.1.1.85
   O-[S-(6-methoxycarbonylhexanoyl)pantetheine-4'-phosphoryl]-L-serine(1-) residue + H2O <-> 7-Hydroxy-7-oxoheptanoyl-[acyl-carrier protein] + Methanol  (cytosol)
   Genes: fnc:HMPREF0946_00323

Genes: dga:DEGR_01000, fhw:RN87_03530, fhw:RN87_07505, cbn:CbC4_0593, fnu:FN0851, fhw:RN87_07890, fhw:RN87_07895, fnc:HMPREF0946_00323